One subsystem of Path2Models BMID000000141320, a genome-scale metabolic model of Syntrophobotulus glycolicus (strain DSM 8271 / FlGlyR): 2 reactions and 1 gene.
The model assigns no subsystems; reactions are grouped by the KEGG pathway of their KEGG reaction, so a group may be only a fragment of its pathway. Arrows are two-way because the pipeline did not curate directions.

1. 4-Nitrophenyl phosphate phosphohydrolase, EC 3.1.3.1, 3.1.3.2, 3.1.3.41
   H2O + 4-nitrophenyl phosphate <-> H(+) + 4-nitrophenolate + phosphate  (intracellular)
   Genes: Sgly_0279

2. (S)-3-Hydroxybutanoyl-CoA hydro-lyase, EC 4.2.1.-, 4.2.1.116, 4.2.1.17, 4.2.1.55
   H2O + crotonoyl-CoA(4-) <-> (S)-3-hydroxybutanoyl-CoA(4-)  (intracellular)

Subsystem: Aminobenzoate degradation